Path2Models BMID000000142696: Pentose phosphate pathway
Organism: Candidatus Carsonella ruddii CS isolate Thao2000
6 reactions and 5 genes.
The model assigns no subsystems; reactions are grouped by the KEGG pathway of their KEGG reaction, so a group may be only a fragment of its pathway. Arrows are two-way because the pipeline did not curate directions.

reaction | equation | compartment | EC | gene rule | PMID
ATP:D-ribose-5-phosphate diphosphotransferase | H(+) + AMP + 5-phosphoribosyl diphosphate <-> ATP + D-ribose 5-phosphate | intracellular | 2.7.6.1 | A33Y_051 | -
Sedoheptulose-7-phosphate:D-glyceraldehyde-3-phosphate glycolaldehyde transferase | sedoheptulose 7-phosphate(2-) + D-glyceraldehyde 3-phosphate <-> D-xylulose 5-phosphate(2-) + D-ribose 5-phosphate | intracellular | 2.2.1.1 | A33Y_012 | -
D-Ribulose-5-phosphate 3-epimerase | D-xylulose 5-phosphate(2-) <-> D-ribulose 5-phosphate(2-) | intracellular | 5.1.3.1 | A33Y_0102 | -
6-phospho-D-gluconate:NADP+ 2-oxidoreductase (decarboxylating) | CO(2) + D-ribulose 5-phosphate(2-) + NADPH <-> 6-phosphonatooxy-D-gluconate + NADP(+) | intracellular | 1.1.1.-, 1.1.1.44 | A33Y_045 | -
D-Fructose 6-phosphate:D-glyceraldehyde-3-phosphate glycolaldehyde transferase | D-xylulose 5-phosphate(2-) + D-erythrose 4-phosphate(2-) <-> D-glyceraldehyde 3-phosphate + beta-D-fructofuranose 6-phosphate(2-) | intracellular | 2.2.1.1 | A33Y_012 | -
sedoheptulose-7-phosphate:D-glyceraldehyde-3-phosphate glyceronetransferase | D-erythrose 4-phosphate(2-) + beta-D-fructofuranose 6-phosphate(2-) <-> sedoheptulose 7-phosphate(2-) + D-glyceraldehyde 3-phosphate | intracellular | 2.2.1.2 | A33Y_0146 | -

Genes: A33Y_051, A33Y_012, A33Y_0102, A33Y_045, A33Y_0146